One subsystem of 1400147.3 (emmamglass/ProbioticsAndWomensHealth), a genome-scale metabolic model of Enterobacter cloacae UCI 24: 3 reactions and 2 genes.
The model file names no subsystems; reactions are grouped by the subsystem or pathway that their identifiers have in BiGG, VMH, KEGG or MetaCyc, so a group may be only a fragment of its pathway.
The model names genes by KEGG entries, such as cti:RALTA_B0755. These are probably homologs, not this organism's own genes.

1. R07385, EC 3.1.4.4
   Plasmenylethanolamine + H2O <-> 2-Acyl-1-(1-alkenyl)-sn-glycero-3-phosphate + H+ + Aminoethanol  (cytosol)
   Genes: cti:RALTA_B0755

2. Plasmanylcholine 2-acylhydrolase, EC 3.1.1.4
   1-Radyl-2-acyl-sn-glycero-3-phosphocholine + H2O <-> 1-Alkyl-sn-glycero-3-phosphocholine + Carboxylic acid + H+  (cytosol)
   Genes: ecln:ECNIH4_21825

3. Plasmenylethanolamine 2-acylhydrolase, EC 3.1.1.4
   H2O + Plasmenylethanolamine <-> 1-Alkenylglycerophosphoethanolamine + Carboxylic acid + H+  (cytosol)
   Genes: ecln:ECNIH4_21825

Genes: cti:RALTA_B0755, ecln:ECNIH4_21825

Subsystem: Ether lipid metabolism